Nitrogen metabolism in Atopobium parvulum (metagenomic species pangenome msp_1191c)
Subsystem of Gut microbiome atlas model msp_1191c, a genome-scale metabolic model of Atopobium parvulum (metagenomic species pangenome msp_1191c). It holds 3 reactions.
The model file names no subsystems; reactions are grouped by the subsystem or pathway that their identifiers have in BiGG, VMH, KEGG or MetaCyc, so a group may be only a fragment of its pathway.

- NADH + 2 H+ + Hydroxylamine => H2O + NAD + NH3 in the cytosol. Ammonia:(acceptor) oxidoreductase (EC 1.7.1.10, 1.7.99.1), no gene assigned.
- ADP + Carbamoylphosphate => ATP + H+ + Carbamate in the cytosol. ATP:carbamate phosphotransferase (EC 2.7.2.2), no gene assigned.
- O2 + FMNH2 + Ethylnitronate => H2O + FMN + Acetaldehyde + Nitrite in the cytosol. ethylnitronate:oxygen 2-oxidoreductase (nitrite-forming) (EC 1.13.12.16), no gene assigned.